376_genome (pavan-kumar-s/community_modelling): UMP biosynthesis I
Organism: an organism or community that the file does not name
9 reactions and 9 genes.

- H2O + L-Glutamine → L-Glutamate + NH3 in the cytosol. L-Glutamine amidohydrolase (EC 6.3.5.5, 2.7.2.9), encoded by (NODE_12_18544_15386 or NODE_3_477698_474522) and NODE_3_478840_477698 and (NODE_3_489164_490825 or NODE_9_17265_16354) and NODE_6_315605_316192.
- H2O + 2 ATP + L-Glutamine + H2CO3 → 2 H+ + 2 ADP + Phosphate + L-Glutamate + Carbamoylphosphate in the cytosol. hydrogen-carbonate:L-glutamine amido-ligase (ADP-forming, carbamate-phosphorylating) (EC 6.3.5.5, 2.7.2.9), encoded by (NODE_12_18544_15386 or NODE_3_477698_474522) and NODE_3_478840_477698.
- Carbamoylphosphate + L-Aspartate ⇌ H+ + Phosphate + N-Carbamoyl-L-aspartate in the cytosol. Carbamoyl-phosphate:L-aspartate carbamoyltransferase (EC 2.1.3.2), encoded by NODE_3_186773_187681.
- H2O + S-Dihydroorotate ⇌ H+ + N-Carbamoyl-L-aspartate in the cytosol. (S)-Dihydroorotate amidohydrolase (EC 3.5.2.3), no gene assigned.
- 2 ATP + NH3 + H2CO3 → 2 H+ + 2 ADP + Phosphate + Carbamoylphosphate in the cytosol. rxn07456 (EC 6.3.5.5, 2.7.2.9), encoded by (NODE_12_18544_15386 or NODE_3_477698_474522) and NODE_3_478840_477698.
- S-Dihydroorotate + Ubiquinone-8 → Orotate + Ubiquinol-8 in the cytosol. (S)-dihydroorotate:quinone oxidoreductase (EC 1.3.98.1, 1.3.3.1), no gene assigned.
- PRPP + Orotate → H+ + PPi + Orotidylic acid in the cytosol. Orotidine-5'-phosphate:diphosphate phospho-alpha-D-ribosyl-transferase (EC 2.4.2.10), encoded by NODE_1_1286336_1286953.
- H+ + Orotidylic acid → CO2 + UMP in the cytosol. orotidine-5'-phosphate carboxy-lyase (UMP-forming) (EC 4.1.1.23), encoded by NODE_2_899831_900649.
- PRPP + 5-FU → PPi + 5-Fluorouridine monophosphate in the cytosol. 5-fluorouridine monophosphate:diphosphate phospho-alpha-D-ribosyl-transferase (EC 2.4.2.10), encoded by NODE_1_1286336_1286953.

Genes: NODE_12_18544_15386, NODE_3_477698_474522, NODE_3_478840_477698, NODE_3_489164_490825, NODE_9_17265_16354, NODE_6_315605_316192, NODE_2_899831_900649, NODE_3_186773_187681, NODE_1_1286336_1286953